The Consensus Genome-Scale Metabolic Model of Yeast (hongzhonglu/AlphaGEM): Dipeptidases
Organism: Saccharomyces cerevisiae S288C
12 reactions and 3 genes.

1. Methionine aminopeptidase 2 (MAP 2) (MetAP 2) (EC 3.4.11.18) (Peptidase M) (r_4156)
   H2O + Met-Ala <=> L-methionine + L-alanine  (vacuole)
   Genes: MAP2 [YBL091C] or MAP1 [YLR244C]
   Note: added after new annotation (PR #142)

2. Vacuolar aminopeptidase 1 (EC 3.4.11.22) (Aminopeptidase yscI) (Leucine aminopeptidase IV) (LAPIV) (Lysosomal aminopeptidase III) (Polypeptidase) (Vacuolar aminopeptidase I) (r_4203)
   H2O + Ala-Gly <=> L-alanine + L-glycine  (vacuole)
   Genes: APE1 [YKL103C]
   Note: added after new annotation (PR #142)

3. Vacuolar aminopeptidase 1 (EC 3.4.11.22) (Aminopeptidase yscI) (Leucine aminopeptidase IV) (LAPIV) (Lysosomal aminopeptidase III) (Polypeptidase) (Vacuolar aminopeptidase I) (r_4204)
   H2O + Ala-Leu <=> L-leucine + L-alanine  (vacuole)
   Genes: APE1 [YKL103C]
   Note: added after new annotation (PR #142)

4. dipeptidase (rhea_37323_v), EC 3.4.13.18
   H2O + Gly-Met => L-methionine + L-glycine  (vacuole)
   MetaNetX MNXR123343
   Note: added after the Biolog update (PR #149); rhea:37323;Gly-Met_N Source

5. dipeptidase (rhea_37267_v), EC 3.4.13.18
   H2O + Ala-Asp => L-aspartate + L-alanine  (vacuole)
   MetaNetX MNXR123344
   Note: added after the Biolog update (PR #149); rhea:37267;Ala-Asp_N Source

6. L-alanyl-gamma-L-glutamate peptidase (rhea_29335_v), EC 3.4.13.18
   H2O + Ala-Glu => L-glutamate + L-alanine  (vacuole)
   MetaNetX MNXR101011
   Note: added after the Biolog update (PR #149); rhea:29335;Ala-Glu_N Source

7. cytosol nonspecific dipeptidase (rhea_37275_v), EC 3.4.13.18
   H2O + Ala-Gln => L-glutamine + L-alanine  (vacuole)
   MetaNetX MNXR123345
   Note: added after the Biolog update (PR #149); rhea:37275;Ala-Gln_N Source

8. Cytosol non-specific dipeptidase (rhea_37283_v), EC 3.4.13.18
   H2O + Ala-His => L-histidine + L-alanine  (vacuole)
   MetaNetX MNXR123347
   Note: added after the Biolog update (PR #149); rhea:37283;Ala-His_N Source

9. Cytosol non-specific dipeptidase (rhea_37299_v), EC 3.4.13.18
   H2O + Ala-Thr => L-alanine + L-threonine  (vacuole)
   MetaNetX MNXR123349
   Note: added after the Biolog update (PR #149); rhea:37299;Ala-Thr_N Source

10. Cytosol non-specific dipeptidase (rhea_37307_v), EC 3.4.13.18
   H2O + Gly-Asn => L-asparagine + L-glycine  (vacuole)
   MetaNetX MNXR123350
   Note: added after the Biolog update (PR #149); rhea:37307;Gly-Asn_N Source

11. Cytosol non-specific dipeptidase (rhea_37315_v), EC 3.4.13.18
   H2O + Gly-Gln => L-glutamine + L-glycine  (vacuole)
   MetaNetX MNXR123351
   Note: added after the Biolog update (PR #149); rhea:37315;Gly-Gln_N Source

12. cytosol nonspecific dipeptidase (rhea_36463_v), EC 3.4.13.18
   H2O + Gly-Glu => L-glutamate + L-glycine  (vacuole)
   MetaNetX MNXR123352
   Note: added after the Biolog update (PR #149); rhea:36463;Gly-Glu_N Source

Genes: MAP2, MAP1, APE1